One subsystem of YT_bin_37_pep (JianfengLiu1/Biohydrogen_GEMs_iMeta), a genome-scale metabolic model of an organism or community that the file does not name: 23 reactions and 9 genes.
The model file names no subsystems; reactions are grouped by the subsystem or pathway that their identifiers have in BiGG, VMH, KEGG or MetaCyc, so a group may be only a fragment of its pathway.

- (R)-Propane-1,2-diol [cytosol] <-> (R)-Propane-1,2-diol [extracellular space]. Assumed Passive Diffusion into Extracellular Space, no gene assigned.
- L Arabinitol [extracellular space] <-> L Arabinitol [cytosol]. L arabinitol transport via passive diffusion, no gene assigned.
- Acetaldehyde [extracellular space] <-> Acetaldehyde [cytosol]. Acetaldehyde reversible transport, spontaneous (no gene).
- N-Acetylneuraminate [extracellular space] + H+ [extracellular space] -> N-Acetylneuraminate [cytosol] + H+ [cytosol]. N-acetylneuraminate proton symport, no gene assigned.
- D-Aspartate [cytosol] <-> D-Aspartate [extracellular space]. D-aspartate transport, extracellular, no gene assigned.
- Benzoate [extracellular space] <-> Benzoate [cytosol]. Benzoate transport (diffusion), spontaneous (no gene).
- CO2 [extracellular space] <-> CO2 [cytosol]. CO2 transporter via diffusion, spontaneous (no gene).
- ATP [cytosol] + Deoxyribose [extracellular space] + H2O [cytosol] -> ADP [cytosol] + Deoxyribose [cytosol] + H+ [cytosol] + Phosphate [cytosol]. Deoxyribose transport via ABC system, encoded by YT_bin_37_GM000592 and YT_bin_37_GM000976.
- Fe2+ [extracellular space] -> Fe2+ [cytosol]. Iron  II  transport, encoded by YT_bin_37_GM001056.
- Formate [cytosol] -> Formate [extracellular space]. Formate transport via diffusion, no gene assigned.
- Guanine [extracellular space] <-> Guanine [cytosol]. Guanine transport, encoded by YT_bin_37_GM000395.
- Guanine [extracellular space] + H+ [extracellular space] -> Guanine [cytosol] + H+ [cytosol]. Guanine reversible transport via proton symport, encoded by YT_bin_37_GM001263.
- H2O [extracellular space] <-> H2O [cytosol]. H2O transport via diffusion, spontaneous (no gene).
- H+ [extracellular space] + Hypoxanthine [extracellular space] -> H+ [cytosol] + Hypoxanthine [cytosol]. Hypoxanthine reversible transport via proton symport, encoded by YT_bin_37_GM001263.
- H+ [extracellular space] + Potassium [extracellular space] -> H+ [cytosol] + Potassium [cytosol]. Potassium reversible transport  via proton symport, encoded by YT_bin_37_GM000358 or YT_bin_37_GM000359.
- H+ [extracellular space] + Melibiose [extracellular space] -> H+ [cytosol] + Melibiose [cytosol]. Melibiose transport in via symport, no gene assigned.
- Nicotinate [extracellular space] <-> Nicotinate [cytosol]. Nicotinic acid transport, encoded by YT_bin_37_GM001534.
- Nitric oxide [extracellular space] <-> Nitric oxide [cytosol]. NO transport (diffusion), no gene assigned.
- Ornithine [cytosol] + Putrescine [extracellular space] <-> Ornithine [extracellular space] + Putrescine [cytosol]. Putrescine/ornithine antiporter, encoded by YT_bin_37_GM000047.
- Thymine [extracellular space] <-> Thymine [cytosol]. Thymine reversible transport via facilated diffusion, encoded by YT_bin_37_GM000395.
- Uracil [extracellular space] <-> Uracil [cytosol]. Uracil transport via facilated diffusion, encoded by YT_bin_37_GM000395.
- Urea [extracellular space] <-> Urea [cytosol]. Urea transport via facilitate diffusion, no gene assigned.
- L-Homoserine [extracellular space] <-> L-Homoserine [cytosol]. Major Facilitator(MFS) TCDB:2.A.1.44.1, no gene assigned.

Genes: YT_bin_37_GM000592, YT_bin_37_GM000976, YT_bin_37_GM001056, YT_bin_37_GM000395, YT_bin_37_GM001263, YT_bin_37_GM000358, YT_bin_37_GM000359, YT_bin_37_GM001534, YT_bin_37_GM000047

Subsystem: Transport, extracellular